Biosynthesis of secondary metabolites - Bremia lactucae (lettuce downy mildew) (part 1 of 2)
KEGG pathway blac01110
Organism: Bremia lactucae (lettuce downy mildew) (Eukaryotes > Protists > Stramenopiles > Oomycetes)
Derived from the reference map by orthology, which does not show that the pathway is active here.
Only part of this genome's gene assignments is listed here.
Class: Pathway map

Shikimate pathway, phosphoenolpyruvate + erythrose-4P => chorismate (module M00022, complete in this genome):
1. Phosphoenolpyruvate + D-Erythrose 4-phosphate <=> 2-Dehydro-3-deoxy-D-arabino-heptonate 7-phosphate. Phosphoenolpyruvate + D-Erythrose 4-phosphate + H2O <=> 2-Dehydro-3-deoxy-D-arabino-heptonate 7-phosphate + Orthophosphate (R01826, EC 2.5.1.54). Catalysed by 3-deoxy-7-phosphoheptulonate synthase: CCR75_001034 (94344810), CCR75_005273 (94349026), CCR75_006355 (94350096).
2. 2-Dehydro-3-deoxy-D-arabino-heptonate 7-phosphate <=> 3-Dehydroquinate. 2-Dehydro-3-deoxy-D-arabino-heptonate 7-phosphate <=> 3-Dehydroquinate + Orthophosphate (R03083, EC 4.2.3.4). Catalysed by pentafunctional AROM polypeptide: CCR75_002996 (94346764).
3. 3-Dehydroquinate <=> 3-Dehydroshikimate. 3-Dehydroquinate <=> 3-Dehydroshikimate + H2O (R03084, EC 4.2.1.10). Catalysed by pentafunctional AROM polypeptide: CCR75_002996.
4. 3-Dehydroshikimate <=> Shikimate. Shikimate + NADP+ <=> 3-Dehydroshikimate + NADPH + H+ (R02413, EC 1.1.1.25). Catalysed by pentafunctional AROM polypeptide: CCR75_002996.
5. Shikimate <=> Shikimate 3-phosphate. ATP + Shikimate <=> ADP + Shikimate 3-phosphate (R02412, EC 2.7.1.71). Catalysed by pentafunctional AROM polypeptide: CCR75_002996.
6. Shikimate 3-phosphate <=> 5-O-(1-Carboxyvinyl)-3-phosphoshikimate. Phosphoenolpyruvate + Shikimate 3-phosphate <=> Orthophosphate + 5-O-(1-Carboxyvinyl)-3-phosphoshikimate (R03460, EC 2.5.1.19). Catalysed by pentafunctional AROM polypeptide: CCR75_002996.
7. 5-O-(1-Carboxyvinyl)-3-phosphoshikimate <=> Chorismate. 5-O-(1-Carboxyvinyl)-3-phosphoshikimate <=> Chorismate + Orthophosphate (R01714, EC 4.2.3.5). Catalysed by chorismate synthase: CCR75_006357 (94350098).

Glyoxylate cycle (module M00012, complete in this genome):
1. Acetyl-CoA + Oxaloacetate <=> Citrate. Citrate + CoA <=> Acetyl-CoA + H2O + Oxaloacetate (R00351, EC 2.3.3.1). Catalysed by citrate synthase: CCR75_004496 (94348253).
2. Citrate <=> cis-Aconitate. Citrate <=> cis-Aconitate + H2O (R01325, EC 4.2.1.3). Catalysed by aconitate hydratase: CCR75_009210 (94352924).
3. cis-Aconitate <=> Isocitrate. Isocitrate <=> cis-Aconitate + H2O (R01900, EC 4.2.1.3). Catalysed by aconitate hydratase: CCR75_009210.
4. Isocitrate <=> Glyoxylate. Isocitrate <=> Succinate + Glyoxylate (R00479, EC 4.1.3.1). Catalysed by isocitrate/methylisocitrate lyase: CCR75_004727 (94348484).
5. Acetyl-CoA + Glyoxylate <=> (S)-Malate. (S)-Malate + CoA <=> Acetyl-CoA + H2O + Glyoxylate (R00472, EC 2.3.3.9). Catalysed by malate synthase: CCR75_009663 (94353373).
6. (S)-Malate <=> Oxaloacetate. (S)-Malate + NAD+ <=> Oxaloacetate + NADH + H+ (R00342, EC 1.1.1.37). Catalysed by malate dehydrogenase: CCR75_003830 (94347594); malate dehydrogenase: CCR75_009452 (94353162).

Valine/isoleucine biosynthesis, pyruvate => valine / 2-oxobutanoate => isoleucine (module M00019, partly present):
1. Pyruvate <=> (S)-2-Acetolactate. (S)-2-Acetolactate + CO2 <=> 2 Pyruvate (R00226, EC 2.2.1.6). Catalysed by acetolactate synthase I/II/III large subunit: CCR75_005839 (94349585).
2. (S)-2-Acetolactate <=> 3-Hydroxy-3-methyl-2-oxobutanoic acid (R05071, EC 1.1.1.86). Catalysed by ketol-acid reductoisomerase: CCR75_003735 (94347499).
3. 3-Hydroxy-3-methyl-2-oxobutanoic acid <=> (R)-2,3-Dihydroxy-3-methylbutanoate. (R)-2,3-Dihydroxy-3-methylbutanoate + NADP+ <=> 3-Hydroxy-3-methyl-2-oxobutanoic acid + NADPH + H+ (R04440, EC 1.1.1.86). Catalysed by ketol-acid reductoisomerase: CCR75_003735.
- Alternative to steps 2-3: (S)-2-Acetolactate => (R)-2,3-Dihydroxy-3-methylbutanoate. (R)-2,3-Dihydroxy-3-methylbutanoate + NADP+ <=> (S)-2-Acetolactate + NADPH + H+ (R04439, EC 1.1.1.86). Catalysed by ketol-acid reductoisomerase: CCR75_003735.
4. (R)-2,3-Dihydroxy-3-methylbutanoate <=> 3-Methyl-2-oxobutanoic acid. (R)-2,3-Dihydroxy-3-methylbutanoate <=> 3-Methyl-2-oxobutanoic acid + H2O (R04441, EC 4.2.1.9). Catalysed by dihydroxy-acid dehydratase: CCR75_008889 (94352607).
5. 3-Methyl-2-oxobutanoic acid <=> L-Valine. L-Valine + 2-Oxoglutarate <=> 3-Methyl-2-oxobutanoic acid + L-Glutamate (R01214, EC 2.6.1.42). Catalysed by branched-chain amino acid aminotransferase: CCR75_008077 (94351803).
6. New starting compound: 2-Oxobutanoate <=> (S)-2-Aceto-2-hydroxybutanoate. Pyruvate + 2-Oxobutanoate <=> (S)-2-Aceto-2-hydroxybutanoate + CO2 (R08648, EC 2.2.1.6). Catalysed by acetolactate synthase I/II/III large subunit: CCR75_005839.
7. (S)-2-Aceto-2-hydroxybutanoate <=> (R)-3-Hydroxy-3-methyl-2-oxopentanoate (R05069, EC 1.1.1.86). Catalysed by ketol-acid reductoisomerase: CCR75_003735.
8. (R)-3-Hydroxy-3-methyl-2-oxopentanoate <=> (R)-2,3-Dihydroxy-3-methylpentanoate. (R)-2,3-Dihydroxy-3-methylpentanoate + NADP+ <=> (R)-3-Hydroxy-3-methyl-2-oxopentanoate + NADPH + H+ (R05068, EC 1.1.1.86). Catalysed by ketol-acid reductoisomerase: CCR75_003735.
9. (R)-2,3-Dihydroxy-3-methylpentanoate <=> (S)-3-Methyl-2-oxopentanoic acid. (R)-2,3-Dihydroxy-3-methylpentanoate <=> (S)-3-Methyl-2-oxopentanoic acid + H2O (R05070, EC 4.2.1.9). Catalysed by dihydroxy-acid dehydratase: CCR75_008889.
10. (S)-3-Methyl-2-oxopentanoic acid <=> L-Isoleucine. L-Isoleucine + 2-Oxoglutarate <=> (S)-3-Methyl-2-oxopentanoic acid + L-Glutamate (R02199, EC 2.6.1.42). Catalysed by branched-chain amino acid aminotransferase: CCR75_008077.

Photorespiration (module M00532, partly present):
1. D-Ribulose 1,5-bisphosphate <=> 2-Phosphoglycolate + 3-Phospho-D-glycerate. Reaction R03140.
2. 2-Phosphoglycolate <=> Glycolate. Reaction R01334.
3. Glycolate + Oxygen <=> Glyoxylate + Hydrogen peroxide (R00475, EC 1.1.3.15). Catalysed by (S)-2-hydroxy-acid oxidase: CCR75_000275 (94344054).
4. Hydrogen peroxide <=> Oxygen. Reaction R00009.
5. From the product of step 3: Glyoxylate + L-Glutamate <=> 2-Oxoglutarate + Glycine. Glycine + 2-Oxoglutarate <=> Glyoxylate + L-Glutamate (R00372, EC 2.6.1.44). Catalysed by alanine-glyoxylate transaminase / serine-glyoxylate transaminase / serine-pyruvate transaminase: CCR75_003826 (94347590).
- Alternative to step 5: Glyoxylate => Glycine. L-Alanine + Glyoxylate <=> Pyruvate + Glycine (R00369, EC 2.6.1.44). Catalysed by alanine-glyoxylate transaminase / serine-glyoxylate transaminase / serine-pyruvate transaminase: CCR75_003826.
6. Glycine <=> L-Serine. 5,10-Methylenetetrahydrofolate + Glycine + H2O <=> Tetrahydrofolate + L-Serine (R00945, EC 2.1.2.1). Catalysed by glycine hydroxymethyltransferase: CCR75_000798 (94344575), CCR75_001301 (94345076).
7. L-Serine + Glyoxylate <=> Hydroxypyruvate + Glycine (R00588, EC 2.6.1.45). Catalysed by alanine-glyoxylate transaminase / serine-glyoxylate transaminase / serine-pyruvate transaminase: CCR75_003826.
8. Hydroxypyruvate <=> D-Glycerate. Reaction R01388 or R01392.
9. D-Glycerate <=> 3-Phospho-D-glycerate. ATP + D-Glycerate <=> ADP + 3-Phospho-D-glycerate (R01514, EC 2.7.1.31). Catalysed by D-glycerate 3-kinase: CCR75_000505 (94344283).
10. From the product of step 7: Glycine <=> Ammonia. Glycine + Tetrahydrofolate + NAD+ <=> 5,10-Methylenetetrahydrofolate + Ammonia + CO2 + NADH + H+ (R01221, EC 1.4.1.27). Catalysed by glycine cleavage system P protein (glycine dehydrogenase): CCR75_006968 (94350703); dihydrolipoyl dehydrogenase: CCR75_000035 (94343814); glycine cleavage system T protein (aminomethyltransferase): CCR75_009249 (94352962).

Riboflavin biosynthesis, plants and bacteria, GTP => riboflavin/FMN/FAD (module M00125, partly present):
1. GTP <=> 2,5-Diamino-6-(5-phospho-D-ribosylamino)pyrimidin-4(3H)-one. GTP + 4 H2O <=> Formate + 2,5-Diamino-6-(5-phospho-D-ribosylamino)pyrimidin-4(3H)-one + 2 Orthophosphate (R00425, EC 3.5.4.25). Catalysed by 3,4-dihydroxy 2-butanone 4-phosphate synthase / GTP cyclohydrolase II: CCR75_003967 (94347729).
2. 2,5-Diamino-6-(5-phospho-D-ribosylamino)pyrimidin-4(3H)-one <=> 5-Amino-6-(5'-phosphoribosylamino)uracil. Reaction R03459.
3. 5-Amino-6-(5'-phosphoribosylamino)uracil <=> 5-Amino-6-(5'-phospho-D-ribitylamino)uracil. Reaction R03458.
4. 5-Amino-6-(5'-phospho-D-ribitylamino)uracil <=> 5-Amino-6-(1-D-ribitylamino)uracil. Reaction R07280.
5. New starting compound: D-Ribulose 5-phosphate <=> L-3,4-Dihydroxybutan-2-one 4-phosphate. D-Ribulose 5-phosphate <=> L-3,4-Dihydroxybutan-2-one 4-phosphate + Formate (R07281, EC 4.1.99.12). Catalysed by 3,4-dihydroxy 2-butanone 4-phosphate synthase / GTP cyclohydrolase II: CCR75_003967.
6. 5-Amino-6-(1-D-ribitylamino)uracil + L-3,4-Dihydroxybutan-2-one 4-phosphate <=> 6,7-Dimethyl-8-(D-ribityl)lumazine. 5-Amino-6-(1-D-ribitylamino)uracil + L-3,4-Dihydroxybutan-2-one 4-phosphate <=> 6,7-Dimethyl-8-(D-ribityl)lumazine + 2 H2O + Orthophosphate (R04457, EC 2.5.1.78). Catalysed by 6,7-dimethyl-8-ribityllumazine synthase: CCR75_000039 (94343818).
7. 6,7-Dimethyl-8-(D-ribityl)lumazine <=> Riboflavin. 2 6,7-Dimethyl-8-(D-ribityl)lumazine <=> Riboflavin + 5-Amino-6-(1-D-ribitylamino)uracil (R00066, EC 2.5.1.9). Catalysed by riboflavin synthase: CCR75_004806 (94348563).
8. Riboflavin <=> FMN. ATP + Riboflavin <=> ADP + FMN (R00549, EC 2.7.1.26). Catalysed by riboflavin kinase: CCR75_003212 (94346980).
9. FMN <=> FAD. Reaction R00161.

Ornithine-ammonia cycle (module M00978, partly present):
1. Ammonia <=> L-Glutamine. ATP + L-Glutamate + Ammonia <=> ADP + Orthophosphate + L-Glutamine (R00253, EC 6.3.1.2). Catalysed by glutamine synthetase: CCR75_009423 (94353133).
2. L-Glutamine <=> Carbamoyl phosphate. Reaction R00575.
3. Carbamoyl phosphate <=> L-Citrulline. Reaction R01398.
4. L-Citrulline <=> N-(L-Arginino)succinate. ATP + L-Citrulline + L-Aspartate <=> AMP + Diphosphate + N-(L-Arginino)succinate (R01954, EC 6.3.4.5). Catalysed by argininosuccinate synthase: CCR75_008351 (94352075).
5. N-(L-Arginino)succinate <=> L-Arginine. N-(L-Arginino)succinate <=> Fumarate + L-Arginine (R01086, EC 4.3.2.1). Catalysed by argininosuccinate lyase: CCR75_001800 (94345572).
6. L-Arginine <=> CO2 + Ammonia. Reaction R13308.

Further reactions:
- OPC8-CoA <=> trans-2-Enoyl-OPC8-CoA. OPC8-CoA + FAD <=> trans-2-Enoyl-OPC8-CoA + FADH2 (R07888, EC 1.3.3.6). Catalysed by acyl-CoA oxidase: CCR75_004642 (94348399).
- 3-Oxo-OPC8-CoA <=> OPC6-CoA. OPC6-CoA + Acetyl-CoA <=> CoA + 3-Oxo-OPC8-CoA (R07891, EC 2.3.1.16). Catalysed by acetyl-CoA acyltransferase 1: CCR75_003398 (94347164).
- OPC6-CoA <=> trans-2-Enoyl-OPC6-CoA. OPC6-CoA + FAD <=> trans-2-Enoyl-OPC6-CoA + FADH2 (R07892, EC 1.3.3.6). Catalysed by acyl-CoA oxidase: CCR75_004642.
- 3-Oxo-OPC6-CoA <=> OPC4-CoA. OPC4-CoA + Acetyl-CoA <=> CoA + 3-Oxo-OPC6-CoA (R07895, EC 2.3.1.16). Catalysed by acetyl-CoA acyltransferase 1: CCR75_003398.
- OPC4-CoA <=> trans-2-Enoyl-OPC4-CoA. OPC4-CoA + FAD <=> trans-2-Enoyl-OPC4-CoA + FADH2 (R07896, EC 1.3.3.6). Catalysed by acyl-CoA oxidase: CCR75_004642.
- 3-Oxo-OPC4-CoA <=> (+)-7-Isojasmonic acid CoA. (+)-7-Isojasmonic acid CoA + Acetyl-CoA <=> CoA + 3-Oxo-OPC4-CoA (R07899, EC 2.3.1.16). Catalysed by acetyl-CoA acyltransferase 1: CCR75_003398.
- Acetyl-CoA <=> Acetoacetyl-CoA. 2 Acetyl-CoA <=> CoA + Acetoacetyl-CoA (R00238, EC 2.3.1.16). Catalysed by acetyl-CoA acyltransferase 2: CCR75_007964 (94351691); acetyl-CoA acyltransferase: CCR75_002431 (94346199); acetyl-CoA acyltransferase 1: CCR75_003398.
- (R)-Mevalonate <=> (R)-5-Phosphomevalonate. ATP + (R)-Mevalonate <=> ADP + (R)-5-Phosphomevalonate (R02245, EC 2.7.1.36). Catalysed by mevalonate kinase: CCR75_000700 (94344477).
- N-(5'-Phospho-D-1'-ribulosylformimino)-5-amino-1-(5''-phospho-D-ribosyl)-4-imidazolecarboxamide <=> D-erythro-1-(Imidazol-4-yl)glycerol 3-phosphate. N-(5'-Phospho-D-1'-ribulosylformimino)-5-amino-1-(5''-phospho-D-ribosyl)-4-imidazolecarboxamide + L-Glutamine <=> D-erythro-1-(Imidazol-4-yl)glycerol 3-phosphate + 1-(5'-Phosphoribosyl)-5-amino-4-imidazolecarboxamide + L-Glutamate (R04558, EC 4.3.2.10). Catalysed by imidazole glycerol-phosphate synthase: CCR75_009697 (94353407).
- 3-(Imidazol-4-yl)-2-oxopropyl phosphate <=> L-Histidinol phosphate. L-Histidinol phosphate + 2-Oxoglutarate <=> 3-(Imidazol-4-yl)-2-oxopropyl phosphate + L-Glutamate (R03243, EC 2.6.1.9). Catalysed by histidinol-phosphate aminotransferase: CCR75_008416 (94352139).
- L-Glutamate <=> L-Glutamyl-tRNA(Glu). tRNA(Glu) + L-Glutamate + ATP <=> L-Glutamyl-tRNA(Glu) + Diphosphate + AMP (R05578, EC 6.1.1.17). Catalysed by glutamyl-tRNA synthetase: CCR75_005584 (94349335).
- 5-Aminolevulinate <=> Porphobilinogen. 2 5-Aminolevulinate <=> Porphobilinogen + 2 H2O (R00036, EC 4.2.1.24). Catalysed by porphobilinogen synthase: CCR75_003111 (94346879).
- Porphobilinogen <=> Hydroxymethylbilane. 4 Porphobilinogen + H2O <=> Hydroxymethylbilane + 4 Ammonia (R00084, EC 2.5.1.61). Catalysed by hydroxymethylbilane synthase: CCR75_001470 (94345244).
- Uroporphyrinogen III <=> Coproporphyrinogen III. Uroporphyrinogen III <=> Coproporphyrinogen III + 4 CO2 (R03197, EC 4.1.1.37). Catalysed by uroporphyrinogen decarboxylase: CCR75_003815 (94347579).
- 2-Methoxy-6-all-trans-polyprenyl-1,4-benzoquinol <=> 5-Methoxy-2-methyl-3-(all-trans-polyprenyl)benzene-1,4-diol. S-Adenosyl-L-methionine + 2-Methoxy-6-all-trans-polyprenyl-1,4-benzoquinol <=> S-Adenosyl-L-homocysteine + 5-Methoxy-2-methyl-3-(all-trans-polyprenyl)benzene-1,4-diol (R09737, EC 2.1.1.201). Catalysed by 2-methoxy-6-polyprenyl-1,4-benzoquinol methylase: CCR75_006909 (94350645).
- D-Mannose 6-phosphate <=> D-Mannose 1-phosphate (R01818, EC 5.4.2.8). Catalysed by phosphomannomutase: CCR75_003385 (94347152).
- D-Mannose 1-phosphate <=> GDP-mannose. GTP + D-Mannose 1-phosphate <=> Diphosphate + GDP-mannose (R00885, EC 2.7.7.13). Catalysed by mannose-1-phosphate guanylyltransferase: CCR75_003639 (94347404), CCR75_004047 (94347808).
- L-Methionine <=> S-Adenosyl-L-methionine. Orthophosphate + Diphosphate + S-Adenosyl-L-methionine <=> ATP + L-Methionine + H2O (R00177, EC 2.5.1.6). Catalysed by S-adenosylmethionine synthetase: CCR75_002010 (94345781).
- Chorismate <=> Anthranilate. Chorismate + Ammonia <=> Anthranilate + Pyruvate + H2O (R00985, EC 4.1.3.27). Catalysed by anthranilate synthase component I: CCR75_006108 (94349851).
- Chorismate <=> Anthranilate. Chorismate + L-Glutamine <=> Anthranilate + Pyruvate + L-Glutamate (R00986, EC 4.1.3.27). Catalysed by anthranilate synthase component I: CCR75_006108.
- L-Aspartate <=> beta-Alanine. L-Aspartate <=> beta-Alanine + CO2 (R00489, EC 4.1.1.15). Catalysed by glutamate decarboxylase: CCR75_005569 (94349320).
- L-Homoserine <=> O-Phospho-L-homoserine. ATP + L-Homoserine <=> ADP + O-Phospho-L-homoserine (R01771, EC 2.7.1.39). Catalysed by homoserine kinase: CCR75_009196 (94352910).
- O-Phospho-L-homoserine <=> L-Threonine. O-Phospho-L-homoserine + H2O <=> L-Threonine + Orthophosphate (R01466, EC 4.2.3.1). Catalysed by threonine synthase: CCR75_007862 (94351589).
- Isopentenyl diphosphate + Dimethylallyl diphosphate <=> Geranyl diphosphate. Dimethylallyl diphosphate + Isopentenyl diphosphate <=> Diphosphate + Geranyl diphosphate (R01658, EC 2.5.1.1). Catalysed by geranylgeranyl diphosphate synthase, type III: CCR75_003060 (94346828).
- Isopentenyl diphosphate + Geranyl diphosphate <=> trans,trans-Farnesyl diphosphate. Geranyl diphosphate + Isopentenyl diphosphate <=> Diphosphate + trans,trans-Farnesyl diphosphate (R02003, EC 2.5.1.10). Catalysed by geranylgeranyl diphosphate synthase, type III: CCR75_003060.
- Isopentenyl diphosphate + trans,trans-Farnesyl diphosphate <=> Geranylgeranyl diphosphate. trans,trans-Farnesyl diphosphate + Isopentenyl diphosphate <=> Diphosphate + Geranylgeranyl diphosphate (R02061, EC 2.5.1.29). Catalysed by geranylgeranyl diphosphate synthase, type III: CCR75_003060.
- Phenylpyruvate <=> L-Phenylalanine. L-Phenylalanine + 2-Oxoglutarate <=> Phenylpyruvate + L-Glutamate (R00694, EC 2.6.1.1, 2.6.1.9). Catalysed by histidinol-phosphate aminotransferase: CCR75_008416; aspartate aminotransferase, mitochondrial: CCR75_000477 (94344255).
- O-Acetyl-L-serine + Hydrogen sulfide <=> L-Cysteine. O-Acetyl-L-serine + Hydrogen sulfide <=> L-Cysteine + Acetate (R00897, EC 2.5.1.47). Catalysed by cysteine synthase: CCR75_006845 (94350583).
- S-Farnesyl protein <=> Protein C-terminal S-farnesyl-L-cysteine. S-Farnesyl protein + H2O <=> Protein C-terminal S-farnesyl-L-cysteine + Peptide (R09845, EC 3.4.24.84). Catalysed by STE24 endopeptidase: CCR75_005240 (94348993).
- Protein C-terminal S-farnesyl-L-cysteine <=> Protein C-terminal S-farnesyl-L-cysteine methyl ester. S-Adenosyl-L-methionine + Protein C-terminal S-farnesyl-L-cysteine <=> S-Adenosyl-L-homocysteine + Protein C-terminal S-farnesyl-L-cysteine methyl ester (R04496, EC 2.1.1.100). Catalysed by protein-S-isoprenylcysteine O-methyltransferase: CCR75_003854 (94347617).
- Protein C-terminal S-farnesyl-L-cysteine <=> Protein C-terminal S-farnesyl-L-cysteine methyl ester. Protein C-terminal S-farnesyl-L-cysteine + Methanol <=> Protein C-terminal S-farnesyl-L-cysteine methyl ester + H2O (R09846, EC 3.1.1.-). Catalysed by prenylcysteine alpha-carboxyl methylesterase: CCR75_004769 (94348526).
- Acetyl-CoA + Oxaloacetate <=> Citrate. ATP + Citrate + CoA <=> ADP + Orthophosphate + Acetyl-CoA + Oxaloacetate (R00352, EC 2.3.3.8). Catalysed by ATP citrate (pro-S)-lyase: CCR75_009807 (94353515).
- Acetyl-CoA <=> Malonyl-CoA. ATP + Acetyl-CoA + HCO3- <=> ADP + Orthophosphate + Malonyl-CoA (R00742, EC 6.4.1.2). Catalysed by acetyl-CoA carboxylase / biotin carboxylase 1: CCR75_002663 (94346431).
- Acetaldehyde <=> Acetate. Acetaldehyde + NAD+ + H2O <=> Acetate + NADH + H+ (R00710, EC 1.2.1.3). Catalysed by aldehyde dehydrogenase family 7 member A1: CCR75_002397 (94346165), CCR75_006647 (94350386).
- Acetate <=> Acetyl-CoA. ATP + Acetate + CoA <=> AMP + Diphosphate + Acetyl-CoA (R00235, EC 6.2.1.1). Catalysed by acetyl-CoA synthetase: CCR75_005431 (94349183).
- Propanoyl-CoA + Acetyl-CoA <=> 2-Methylacetoacetyl-CoA. Propanoyl-CoA + Acetyl-CoA <=> CoA + 2-Methylacetoacetyl-CoA (R00927, EC 2.3.1.16). Catalysed by acetyl-CoA acyltransferase 2: CCR75_007964; acetyl-CoA acyltransferase: CCR75_002431; acetyl-CoA acyltransferase 1: CCR75_003398.
- cis-beta-D-Glucosyl-2-hydroxycinnamate <=> cis-2-Hydroxycinnamate. cis-beta-D-Glucosyl-2-hydroxycinnamate + H2O <=> cis-2-Hydroxycinnamate + D-Glucose (R04998, EC 3.2.1.21). Catalysed by beta-glucosidase: CCR75_007187 (94350921).
- L-Aspartate <=> Oxaloacetate. L-Aspartate + 2-Oxoglutarate <=> Oxaloacetate + L-Glutamate (R00355, EC 2.6.1.1). Catalysed by aspartate aminotransferase, mitochondrial: CCR75_000477.
- Pyruvate <=> Phosphoenolpyruvate. ATP + Pyruvate <=> ADP + Phosphoenolpyruvate (R00200, EC 2.7.1.40). Catalysed by pyruvate kinase: CCR75_001821 (94345593), CCR75_001823 (94345595), CCR75_005070 (94348825).
- Pyruvate <=> Acetyl-CoA. Pyruvate + CoA + NAD+ <=> Acetyl-CoA + CO2 + NADH + H+ (R00209, EC 1.2.1.104). Catalysed by pyruvate dehydrogenase E1 component subunit alpha: CCR75_001683 (94345455); pyruvate dehydrogenase E1 component subunit beta: CCR75_006677 (94350416); dihydrolipoyl dehydrogenase: CCR75_000035.
- L-Tyrosine <=> 3-(4-Hydroxyphenyl)pyruvate. L-Tyrosine + 2-Oxoglutarate <=> 3-(4-Hydroxyphenyl)pyruvate + L-Glutamate (R00734, EC 2.6.1.1, 2.6.1.9). Catalysed by histidinol-phosphate aminotransferase: CCR75_008416; aspartate aminotransferase, mitochondrial: CCR75_000477.
- 2-Oxoglutarate <=> Succinyl-CoA. 2-Oxoglutarate + CoA + NAD+ <=> Succinyl-CoA + CO2 + NADH + H+ (R08549, EC 1.2.1.105). Catalysed by dihydrolipoyl dehydrogenase: CCR75_000035.
- L-Glutamate <=> L-Glutamyl 5-phosphate. ATP + L-Glutamate <=> ADP + L-Glutamyl 5-phosphate (R00239, EC 2.7.2.11). Catalysed by delta-1-pyrroline-5-carboxylate synthetase: CCR75_002287 (94346056), CCR75_007392 (94351124).
- L-Glutamate <=> N-Acetyl-L-glutamate. Acetyl-CoA + L-Glutamate <=> CoA + N-Acetyl-L-glutamate (R00259, EC 2.3.1.1). Catalysed by glutamate N-acetyltransferase / amino-acid N-acetyltransferase: CCR75_009116 (94352832).
- Uroporphyrinogen I <=> Coproporphyrinogen I. Uroporphyrinogen I <=> Coproporphyrinogen I + 4 CO2 (R04972, EC 4.1.1.37). Catalysed by uroporphyrinogen decarboxylase: CCR75_003815.
- 3-Phospho-D-glycerate <=> 3-Phospho-D-glyceroyl phosphate. ATP + 3-Phospho-D-glycerate <=> ADP + 3-Phospho-D-glyceroyl phosphate (R01512, EC 2.7.2.3). Catalysed by phosphoglycerate kinase: CCR75_008797 (94352517).
- L-Serine <=> Pyruvate. L-Serine <=> Pyruvate + Ammonia (R00220, EC 4.3.1.19). Catalysed by threonine dehydratase: CCR75_000023 (94343802).
- L-Serine <=> L-Cysteine. L-Serine + Hydrogen sulfide <=> L-Cysteine + H2O (R00891, EC 4.2.1.22). Catalysed by cystathionine beta-synthase: CCR75_000355 (94344134).
- L-Serine <=> L-Cystathionine. L-Serine + L-Homocysteine <=> L-Cystathionine + H2O (R01290, EC 4.2.1.22). Catalysed by cystathionine beta-synthase: CCR75_000355.
- L-Cystathionine <=> L-Cysteine. L-Cystathionine + H2O <=> L-Cysteine + Ammonia + 2-Oxobutanoate (R01001, EC 4.4.1.1). Catalysed by cystathionine gamma-lyase: CCR75_000868 (94344645).
